Pseudomonas_SEED_model (SystemsBioinformatics/pub-data): Retinol metabolism
Organism: Pseudomonas putida KT2440
5 reactions and 8 genes.
The model file names no subsystems; reactions are grouped by the subsystem or pathway that their identifiers have in BiGG, VMH, KEGG or MetaCyc, so a group may be only a fragment of its pathway.

reaction | equation | compartment | EC | gene rule | PMID
R_rxn01701_c0: Palmitoyl CoA retinol O acyltransferase | Palmitoyl-CoA + Retinol <=> CoA + Retinol palmitate | cytosol_0 | 2.3.1.76 | PP_0774 | -
R_rxn00025_c0: beta Carotene oxygen 15 15 oxidoreductase bond cleaving | O2 + beta-Carotene <=> 2 Retinal | cytosol_0 | 1.13.11.63, 1.14.99.36 | PP_1415 | -
R_rxn01530_c0: retinol NAD plus oxidoreductase | NAD + Retinol <=> H+ + NADH + Retinal | cytosol_0 | 1.1.1.1, 1.1.1.105 | PP_2650 or PP_2049 or PP_4760 or PP_2426 or PP_2682 or PP_3839 | -
R_rxn06160_c0: Acyl CoA retinol O acyltransferase | Retinol + Acyl-CoA <=> H+ + CoA + Retinyl ester | cytosol_0 | 2.3.1.76 | PP_0774 | -
R_rxn11892_c0: Palmitoyl CoA retinol O acyltransferase | Palmitoyl-CoA + 11-cis-Retinol <=> CoA + 11-cis-Retinyl palmitate | cytosol_0 | 2.3.1.76 | PP_0774 | -